One subsystem of AGORA 1.03 Ralstonia sp. 5_7_47FAA, a genome-scale metabolic model of Ralstonia sp. 5_7_47FAA: 24 reactions and 20 genes.

1. Methyltransferase
   5 Methyltetrahydropteroyltri L glutamate + S-Adenosyl-L-homocysteine + H+ ⇌ S-Adenosyl-L-methionine + Tetrahydropteroyltri L glutamate  (cytosol)
   Genes: 658664.3.peg.726

2. Adenosylhomocysteinase
   S-Adenosyl-L-homocysteine + H2O ⇌ Adenosine + L-homocysteine  (cytosol)
   Genes: 658664.3.peg.1883

3. O-Acetyl-L-homoserine acetate-lyase
   O-Acetyl-L-homoserine + Reduced thioredoxin + thiosulfate(2-) ⇌ acetate + H+ + L-homocysteine + Sulfite + Oxidized thioredoxin  (cytosol)
   Genes: 658664.3.peg.33 or 658664.3.peg.352 or 658664.3.peg.3984

4. cysteine synthase (Thiosulfate)
   O-Acetyl-L-serine + Reduced thioredoxin + thiosulfate(2-) ⇌ acetate + L-cysteine + H+ + Sulfite + Oxidized thioredoxin  (cytosol)
   Genes: 658664.3.peg.2481

5. Cysteine Desulfhydrase, EC 4.4.1.1, 4.4.1.28, 4.4.1.8
   L-cysteine + H2O → Hydrogen sulfide + Ammonium + pyruvate  (cytosol)
   Genes: 658664.3.peg.3725 or 658664.3.peg.4102 or 658664.3.peg.648 or 658664.3.peg.827

6. O-acetylhomoserine (thiol)-lyase, EC 2.5.1.49
   O-Acetyl-L-homoserine + Hydrogen sulfide → acetate + H+ + L-homocysteine  (cytosol)
   Genes: 658664.3.peg.33 or 658664.3.peg.352 or 658664.3.peg.3984

7. Methionine Synthase, EC 2.1.1.13
   5-Methyltetrahydrofolate + L-homocysteine → H+ + L-methionine + 5,6,7,8-Tetrahydrofolate  (cytosol)
   Genes: 658664.3.peg.3298

8. Methionine Adenosyltransferase, EC 2.5.1.6
   ATP + H2O + L-methionine → S-Adenosyl-L-methionine + phosphate + Diphosphate  (cytosol)
   Genes: 658664.3.peg.1743 or 658664.3.peg.4899

9. 5 methyltetrahydropteroyltriglutamate homocysteine S methyltransferase
   5 Methyltetrahydropteroyltri L glutamate + L-homocysteine → L-methionine + Tetrahydropteroyltri L glutamate  (cytosol)
   Genes: 658664.3.peg.726

10. cysteine synthase, EC 2.5.1.47, 2.5.1.65
   O-Acetyl-L-serine + Hydrogen sulfide → acetate + L-cysteine + H+  (cytosol)
   Genes: 658664.3.peg.2481

11. O-Acetyl-L-homoserine succinate-lyase (adding cysteine), EC 2.5.1.48
   O-Acetyl-L-homoserine + L-cysteine → acetate + L-cystathionine + H+  (cytosol)

12. cystathionine b-lyase, EC 4.4.1.8
   L-cystathionine + H2O → L-homocysteine + Ammonium + pyruvate  (cytosol)
   Genes: 658664.3.peg.3725 or 658664.3.peg.4102 or 658664.3.peg.648 or 658664.3.peg.827

13. O-succinylhomoserine lyase reversible
   L-cysteine + O-Succinyl-L-homoserine ⇌ L-cystathionine + H+ + Succinate  (cytosol)

14. O-succinylhomoserine lyase (elimination), reversible, EC 2.5.1.48, 4.2.99.9, 4.3.1
   H2O + O-Succinyl-L-homoserine ⇌ 2-Oxobutanoate + H+ + Ammonium + Succinate  (cytosol)

15. O-succinylhomoserine lyase (H2S), irreversible, EC 2.5.1.-, 2.5.1.48
   Hydrogen sulfide + O-Succinyl-L-homoserine → H+ + L-homocysteine + Succinate  (cytosol)
   Genes: 658664.3.peg.33 or 658664.3.peg.352 or 658664.3.peg.3984

16. sulfite reductase (NADPH2), EC 1.8.1.2
   3 H2O + Hydrogen sulfide + 3 NADP+ ⇌ 5 H+ + 3 NADPH + Sulfite  (cytosol)
   Genes: 658664.3.peg.2971

17. S-adenosylhomocysteine nucleosidase reversible, EC 3.2.2.9
   S-Adenosyl-L-homocysteine + H2O ⇌ Adenine + S-Ribosyl-L-homocysteine  (cytosol)
   Genes: 658664.3.peg.131

18. ribosylhomocysteinase
   H2O + S-Ribosyl-L-homocysteine → L-homocysteine + D-ribose  (cytosol)

19. homoserine O-trans-acetylase, EC 2.3.1.31
   Acetyl-CoA + L-homoserine ⇌ O-Acetyl-L-homoserine + CoA  (cytosol)
   Genes: 658664.3.peg.1813

20. homoserine O-succinyltransferase, EC 2.3.1.46
   L-homoserine + Succinyl-CoA → CoA + O-Succinyl-L-homoserine  (cytosol)

21. RE3009C
   Phosphoadenosine phosphosulfate + Reduced thioredoxin → 2 H+ + adenosine 3,5-bismonophosphate(4-) + Sulfite + Oxidized thioredoxin  (cytosol)
   Genes: 658664.3.peg.2973

22. Serine acetyltransferase (EC 2.3.1.30)
   Acetyl-CoA + L-serine → O-Acetyl-L-serine + CoA  (cytosol)
   Genes: 658664.3.peg.2694 or 658664.3.peg.547

23. Sulfate reductase
   2 Ferrocytochrome C + 2 H+ + sulfate → 2 Ferricytochrome c + H2O + Sulfite  (cytosol)

24. L-Serine Ammonia-Lyase Ec:4.3.1.17
   L-serine → Ammonium + pyruvate  (cytosol)
   Genes: 658664.3.peg.2051

Genes: 658664.3.peg.726, 658664.3.peg.1883, 658664.3.peg.131, 658664.3.peg.33, 658664.3.peg.352, 658664.3.peg.3984, 658664.3.peg.3725, 658664.3.peg.4102, 658664.3.peg.648, 658664.3.peg.827, 658664.3.peg.2481, 658664.3.peg.1813, 658664.3.peg.1743, 658664.3.peg.4899, 658664.3.peg.3298, 658664.3.peg.2973, 658664.3.peg.2694, 658664.3.peg.547, 658664.3.peg.2971, 658664.3.peg.2051

Subsystem: Methionine and cysteine metabolism